Fructose and mannose metabolism in an organism or community that the file does not name
Subsystem of SRR9205996.asm1 (Gibbons-Lab/2021_microbiome_course_data), a genome-scale metabolic model of an organism or community that the file does not name. It holds 8 reactions and 8 genes.
The model file names no subsystems; reactions are grouped by the subsystem or pathway that their identifiers have in BiGG, VMH, KEGG or MetaCyc, so a group may be only a fragment of its pathway.

1. A6PAG
   ATP + D-Galactose => ADP + D-Galactose 6-phosphate + H+  (cytosol)
   Genes: k141_38_100

2. A6PAG2
   ATP + Beta D-Galactose => ADP + D-Galactose 6-phosphate + H+  (cytosol)
   Genes: k141_38_100

3. CD6P
   CTP + D-Fructose 6-phosphate => CDP + D-Fructose 1,6-bisphosphate + H+  (cytosol)
   Genes: k141_34_55 or k141_37_32

4. D Fructose 1 phosphate D glyceraldehyde 3 phosphate lyase, EC 4.1.2.13
   D-Fructose 1-phosphate <=> Dihydroxyacetone phosphate + D-Glyceraldehyde  (cytosol)
   Genes: k141_10_149

5. ID6P
   D-Fructose 6-phosphate + ITP => D-Fructose 1,6-bisphosphate + H+ + IDP  (cytosol)
   Genes: k141_34_55 or k141_37_32

6. Mannose 1 phosphate guanylyltransferase, EC 2.7.7.13
   GTP + H+ + D-Mannose 1-phosphate => GDP-D-mannose + Diphosphate  (cytosol)
   Genes: k141_21_142 or k141_6_52

7. D sorbitol dehydrogenase  D fructose producing, EC 1.1.1.14, 1.1.1.15
   NAD+ + D-Sorbitol => D-Fructose + H+ + NADH  (cytosol)
   Genes: k141_19_32 or k141_37_54

8. UTP:D-fructose-6-phosphate 1-phosphotransferase EC:2.7.1.11
   D-Fructose 6-phosphate + UTP => D-Fructose 1,6-bisphosphate + H+ + UDP  (cytosol)
   Genes: k141_34_55 or k141_37_32

Genes: k141_38_100, k141_34_55, k141_37_32, k141_10_149, k141_21_142, k141_6_52, k141_19_32, k141_37_54